Phosphatidylethanolamine Biosynthesis PE(22:5(4Z,7Z,10Z,13Z,16Z)/20:1(11Z)) (PW133323)

Organism: Mus musculus
Category: Metabolic
Propagated by homology from PW016636

Summary:
Phosphatidylethanolamines (PE) are a class of phospholipids that incorporate a phosphoric acid headgroup into a diacylglycerol backbone. They are the second most abundant phospholipid in eukaryotic cell membranes, and contrary to phosphatidylcholine, it is concentrated with phosphatidylserine in the cell membrane's inner leaflet. In Homo sapiens, there exist two phosphatidylethanolamine biosynthesis pathways. In the visualization, all enzymes that are dark green in colour are membrane-localized. The first pathway synthesizes phosphatidylethanolamine from ethanolamine via the Kennedy pathway. First, the cytosol-localized enzyme choline/ethanolamine kinase catalyzes the conversion of choline into phosphocholine. Second, choline-phosphate cytidylyltransferase, localized to the endoplasmic reticulum membrane, catalyzes the conversion of phosphocholine to CDP-choline. Last, choline/ethanolaminephosphotransferase catalyzes phosphatidylcholine biosynthesis from CDP-choline. It requires either magnesium or manganese ions as cofactors. Phosphatidylethanolamine is also synthesized from phosphatidylserine at the mitochondrial inner membrane by phosphatidylserine decarboxylase. Phosphatidylserine, itself, is synthesized using a base-exchange reaction with phosphatidylcholine. This reaction is catalyzed by phosphatidylserine synthase which is located in the endoplasmic reticulum membrane.

Proteins:
Ethanolamine-phosphate cytidylyltransferase (Pcyt2, Q922E4)

Metabolites:
Adenosine diphosphate; Adenosine triphosphate; Carbon dioxide; CDP-ethanolamine; Choline; Cytidine monophosphate; Cytidine triphosphate; DG(22:5(4Z,7Z,10Z,13Z,16Z)/20:1(11Z)/0:0); Ethanolamine; Hydrogen Ion; L-Serine; O-Phosphoethanolamine; PC(22:5(4Z,7Z,10Z,13Z,16Z)/20:1(11Z)); PE(22:5(4Z,7Z,10Z,13Z,16Z)/20:1(11Z)); Phosphatidylcholine; PS(22:5(4Z,7Z,10Z,13Z,16Z)/20:1(11Z)); Pyrophosphate

Reactions among these elements:
1. Ethanolamine + Adenosine triphosphate => O-Phosphoethanolamine + Adenosine diphosphate + Hydrogen Ion; catalysed by Choline/ethanolamine kinase (Chka)
2. Cytidine triphosphate + O-Phosphoethanolamine => Pyrophosphate + CDP-ethanolamine; catalysed by Ethanolamine-phosphate cytidylyltransferase (Pcyt2)
3. CDP-ethanolamine + DG(22:5(4Z,7Z,10Z,13Z,16Z)/20:1(11Z)/0:0) => Cytidine monophosphate + PE(22:5(4Z,7Z,10Z,13Z,16Z)/20:1(11Z)); catalysed by Choline/ethanolaminephosphotransferase
4. PC(22:5(4Z,7Z,10Z,13Z,16Z)/20:1(11Z)) + L-Serine => Choline + PS(22:5(4Z,7Z,10Z,13Z,16Z)/20:1(11Z)); catalysed by Phosphatidylserine synthase
5. PS(22:5(4Z,7Z,10Z,13Z,16Z)/20:1(11Z)) => PE(22:5(4Z,7Z,10Z,13Z,16Z)/20:1(11Z)) + Carbon dioxide; catalysed by Phosphatidylserine decarboxylase